succinate to cytochrome bd oxidase electron transfer in Turicimonas muris
Subsystem of YL45 (AGStecher/OMM12-Resource), a genome-scale metabolic model of Turicimonas muris. It holds 8 reactions and 8 genes.

1. cytochrome oxidase bd (ubiquinol-8: 2 protons) (periplasm), EC 7.1.1.7, 1.10.3.14
   2 H+ [cytosol] + 0.5 O2 [cytosol] + Ubiquinol-8 [cytosol] => H2O [cytosol] + 2 H+ [extracellular space] + Ubiquinone-8 [cytosol]
   Genes: QQQ95724_1 and QQQ95725_1

2. ubiquinol oxidase, EC 7.1.1.7, 1.10.3.14
   4 H+ [cytosol] + O2 [cytosol] + 2 Ubiquinol-8 [cytosol] => 2 H2O [cytosol] + 4 H+ [extracellular space] + 2 Ubiquinone-8 [cytosol]
   Genes: QQQ95724_1 and QQQ95725_1

3. fumarate reductase, EC 1.3.5.1
   Fumarate + Menaquinol 8 => Succinate + Menaquinone 8  (cytosol)
   Genes: (QQQ96043_1 or QQQ96053_1 or QQQ97415_1 or QQQ97450_1 or QQQ97553_1) and QQQ96861_1

4. fumarate reductase complex (i.e. FRD, involved in anaerobic respiration, repressed in aerobic respiration), EC 1.3.5.1
   Succinate + Ubiquinone-8 => Fumarate + Ubiquinol-8  (cytosol)
   Genes: QQQ96861_1

5. fumarate reductase, EC 1.3.5.1
   Fumarate + 2-Demethylmenaquinol 8 => Succinate + 2-Demethylmenaquinone 8  (cytosol)
   Genes: (QQQ96043_1 or QQQ96053_1 or QQQ97415_1 or QQQ97450_1 or QQQ97553_1) and QQQ96861_1

6. Succinic dehydrogenase, EC 1.3.5.1
   Succinate + Ubiquinone-6 => Fumarate + Ubiquinol-6  (cytosol)
   Genes: QQQ96861_1

7. succinate dehydrogenase (menaquinol 7:0 proton), EC 1.3.5.1
   Fumarate [cytosol] + mql7 [extracellular space] <=> Succinate [cytosol] + Menaquinone 7 [extracellular space]
   Genes: (QQQ96043_1 or QQQ96053_1 or QQQ97415_1 or QQQ97450_1 or QQQ97553_1) and QQQ96861_1

8. succinate dehydrogenase (methylmenaquinol 7: 0proton), EC 1.3.5.1
   Fumarate [cytosol] + methymenaquinol 7 [extracellular space] => Succinate [cytosol] + methylmenaquinone 7 [extracellular space]
   Genes: (QQQ96043_1 or QQQ96053_1 or QQQ97415_1 or QQQ97450_1 or QQQ97553_1) and QQQ96861_1